One subsystem of AGORA2 Lactobacillus rhamnosus LRHMDP3, a genome-scale metabolic model of Lactobacillus rhamnosus LRHMDP3, version 2.01: 4 reactions and 6 genes.
Reactions are grouped by the subsystem they have in other AGORA2 strains.

- Adenine + 5-Phospho-alpha-D-ribose 1-diphosphate => AMP + Diphosphate in the cytoplasm. Adenine Phosphoribosyltransferase (EC 2.4.2.7, 2.4.2.8), encoded by EL173_RS08160 or LRHMDP3_RS12255.
- Guanine + 5-Phospho-alpha-D-ribose 1-diphosphate => GMP + Diphosphate in the cytoplasm. Guanine Phosphoribosyltransferase (EC 2.4.2.22, 2.4.2.7, 2.4.2.8), encoded by LRHMDP3_RS04700.
- Hypoxanthine + 5-Phospho-alpha-D-ribose 1-diphosphate => IMP + Diphosphate in the cytoplasm. Hypoxanthine Phosphoribosyltransferase (Hypoxanthine) (EC 2.4.2.8), encoded by LRHMDP3_RS04700.
- 5-Phospho-alpha-D-ribose 1-diphosphate + uracil => Diphosphate + UMP in the cytoplasm. uracil phosphoribosyltransferase (EC 2.4.2.9), encoded by LRHMDP3_RS01200 and (LRHMDP3_RS10710 or WP_005684911.1 or LRHMDP3_RS01200).

Genes: EL173_RS08160, LRHMDP3_RS12255, LRHMDP3_RS04700, LRHMDP3_RS01200, LRHMDP3_RS10710, WP_005684911.1

Subsystem: Nucleotide salvage pathway